One subsystem of EMBL GEMs Enterococcus saccharolyticus subsp saccharolyticus ATCC 43076, a genome-scale metabolic model of Enterococcus saccharolyticus subsp saccharolyticus ATCC 43076: 73 reactions and 65 genes.
The model file names no subsystems; reactions are grouped by the subsystem or pathway that their identifiers have in BiGG, VMH, KEGG or MetaCyc, so a group may be only a fragment of its pathway.

reaction | equation | compartment | EC | gene rule | PMID
2-dehydro-D-gluconate reductase (NADH) | H+ + NADH + 2-Dehydro-D-gluconate -> D-Gluconate + NAD+ | cytosol | - | WP_016174750.1 | -
Gluconokinase | ATP + D-Gluconate -> 6-Phospho-D-gluconate + ADP + H+ | cytosol | 2.7.1.12 | WP_016174098.1 | -
2-dehydro-D-gluconate reductase (NADPH) | H+ + NADPH + 2-Dehydro-D-gluconate -> D-Gluconate + NADP+ | cytosol | 1.1.1.215 | WP_016174750.1 | -
Arbutin 6-phosphate glucohydrolase | Arbutin 6-phosphate + H2O -> D-Glucose 6-phosphate + Hydroquinone | cytosol | 3.2.1.86 | WP_016174179.1 or WP_016174443.1 or WP_016174635.1 | -
Phosphoglucomutase | D-Glucose 1-phosphate <-> D-Glucose 6-phosphate | cytosol | 5.4.2.5 | WP_016173976.1 or WP_016174082.1 or WP_016175286.1 or WP_016175935.1 | -
Alpha,alpha-trehalose-phosphate synthase (UDP-forming) | D-Glucose 6-phosphate + UDPglucose -> H+ + Alpha,alpha'-Trehalose 6-phosphate + UDP | cytosol | 2.4.1.15 | - | -
Trehalose-6-phosphate hydrolase | H2O + Alpha,alpha'-Trehalose 6-phosphate -> D-Glucose 6-phosphate + D-Glucose | cytosol | 3.2.1.93 | WP_016173912.1 or WP_016175881.1 or WP_016175899.1 | -
Adenosine hydrolase | Adenosine + H2O -> Adenine + D-Ribose | cytosol | 3.2.2.8 | WP_016174238.1 | -
Ribokinase | ATP + D-Ribose -> ADP + H+ + Alpha-D-Ribose 5-phosphate | cytosol | 2.7.1.15 | WP_016175759.1 | -
Phosphopentomutase | Alpha-D-Ribose 1-phosphate <-> Alpha-D-Ribose 5-phosphate | cytosol | 5.4.2, 5.4.2.2, 5.4.2.7 | WP_016176317.1 | -
Ribose 5-phosphate phosphatase | H2O + Alpha-D-Ribose 5-phosphate -> Phosphate + D-Ribose | cytosol | - | WP_016176103.1 | -
Alcohol dehydrogenase (glycerol) | D-Glyceraldehyde + H+ + NADH <-> Glycerol + NAD+ | cytosol | 1.1.1.72 | WP_016175183.1 or (WP_016176152.1 and WP_016176314.1) | -
Glycerol dehydrogenase | Glycerol + NAD+ -> Dihydroxyacetone + H+ + NADH | cytosol | 1.1.1.6 | WP_016175227.1 | -
Glycerol kinase | ATP + Glycerol -> ADP + Glycerol 3-phosphate + H+ | cytosol | 2.7.1.30 | WP_016174730.1 | -
Glycerol-3-phosphate dehydrogenase (NADP) | Glycerol 3-phosphate + NADP+ <-> Dihydroxyacetone phosphate + H+ + NADPH | cytosol | 1.1.1.94 | WP_016174618.1 | -
Alkaline phosphatase | Dihydroxyacetone phosphate + H2O -> Dihydroxyacetone + Phosphate | cytosol | 3.1.3.2 | WP_016176340.1 | -
Tagatose-bisphosphate aldolase | D-Tagatose 1,6-biphosphate <-> Dihydroxyacetone phosphate + Glyceraldehyde 3-phosphate | cytosol | 4.1.2.40 | WP_016174481.1 | -
Glycerol-3-phosphatase | Glycerol 3-phosphate + H2O -> Glycerol + Phosphate | cytosol | 3.1.3.21 | WP_016176103.1 | -
Alcohol dehydrogenase (butanol) | NAD+ + Butanol <-> Butanal + H+ + NADH | cytosol | 1.1.1, 1.1.1.- | - | -
Allantoate amidohydrolase | Allantoate + 2 H+ + 2 H2O -> CO2 + 2 Ammonium + (-)-Ureidoglycolate | cytosol | 3.5.3.9 | WP_016175864.1 | -
N-acetyl-D-mannosamine kinase | N-Acetyl-D-mannosamine + ATP -> N-Acetyl-D-mannosamine 6-phosphate + ADP + H+ | cytosol | 2.7.1.60 | WP_016174616.1 | -
N-acetylmannosamine 6-phosphate epimerase | N-Acetyl-D-mannosamine 6-phosphate <-> N-Acetyl-D-glucosamine 6-phosphate | cytosol | 5.1.3.9 | - | -
N-acetylglucosamine-6-phosphate deacetylase | N-Acetyl-D-glucosamine 6-phosphate + H2O -> Acetate + D-Glucosamine 6-phosphate | cytosol | 3.5.1.25 | WP_016174811.1 | -
Glucosamine-6-phosphate deaminase | D-Glucosamine 6-phosphate + H2O -> D-Fructose 6-phosphate + Ammonium | cytosol | 3.5.99.6 | WP_016175850.1 | -
D-fructose 6-phosphate phosphatase | D-Fructose 6-phosphate + H2O -> D-Fructose + Phosphate | cytosol | - | WP_016176103.1 | -
Hexokinase (D-fructose:ATP) | ATP + D-Fructose -> ADP + D-Fructose 6-phosphate + H+ | cytosol | 2.7.1.4 | WP_016175910.1 | -
Mannitol-1-phosphate 5-dehydrogenase | D-Mannitol 1-phosphate + NAD+ <-> D-Fructose 6-phosphate + H+ + NADH | cytosol | 1.1.1.17 | WP_016175851.1 | -
Mannose-6-phosphate isomerase | D-Mannose 6-phosphate <-> D-Fructose 6-phosphate | cytosol | 5.3.1.8 | WP_016173963.1 | -
L-fucose isomerase | D Arabinose <-> D-Ribulose | cytosol | 5.3.1.3 | WP_016176213.1 | -
L-arabinose isomerase | L-Arabinose <-> L-Ribulose | cytosol | 5.3.1.4 | - | -
L-ribulokinase (L-ribulose) | ATP + L-Ribulose -> ADP + H+ + L-Ribulose 5-phosphate | cytosol | 2.7.1.16 | - | -
L-ribulose-phosphate 4-epimerase | L-Ribulose 5-phosphate <-> D-Xylulose 5-phosphate | cytosol | 5.1.3.4 | WP_016175975.1 | -
Arginine deiminase | L-Arginine + H2O -> L-Citrulline + Ammonium | cytosol | 3.5.3.6 | WP_016176149.1 | -
6-phospho-beta-glucosidase | H2O + 6pgg c -> D-Glucose 6-phosphate + D-Glucose | cytosol | - | WP_016174443.1 or WP_016174635.1 | -
3,5-cyclic-nucleotide phosphodiesterase | H2O + Cyclic diguanosine monophosphate -> H+ + 5-Phosphoguanylyl(3->5)guanosine | cytosol | - | WP_016174447.1 or WP_016175226.1 or WP_016175638.1 | -
Cytidine hydrolase | Cytidine + H2O -> Cytosine + D-Ribose | cytosol | 3.2.2.8 | WP_016174238.1 | -
2-dehydro-3-deoxygluconokinase | 2-Dehydro-3-deoxy-D-gluconate + ATP -> 2-Dehydro-3-deoxy-D-gluconate 6-phosphate + ADP + H+ | cytosol | 2.7.1.45 | WP_016175418.1 | -
Deoxyribokinase | ATP + Deoxyribose -> 2-Deoxy-D-ribose 5-phosphate + ADP + H+ | cytosol | 2.7.1.15 | WP_016175759.1 | -
Deoxyribose-phosphate aldolase | 2-Deoxy-D-ribose 5-phosphate -> Acetaldehyde + Glyceraldehyde 3-phosphate | cytosol | 4.1.2.4 | WP_016176324.1 | -
Phosphopentomutase 2 (deoxyribose) | 2-Deoxy-D-ribose 1-phosphate <-> 2-Deoxy-D-ribose 5-phosphate | cytosol | 5.4.2.7 | WP_016176317.1 | -
Beta-fructofuranosidase | H2O + Sucrose 6-phosphate -> D-Fructose + D-Glucose 6-phosphate | cytosol | 3.2.1.26 | WP_016175901.1 or WP_016175944.1 | -
Fructose-1-phosphate kinase | ATP + D-Fructose 1-phosphate -> ADP + D-Fructose 1,6-bisphosphate + H+ | cytosol | 2.7.1.56 | WP_016174947.1 | -
A-galactosidase (melibiose) | H2O + Melibiose -> D-Galactose + D-Glucose | cytosol | 3.2.1.22 | WP_016174479.1 or WP_016175875.1 or WP_016175897.1 or WP_016175926.1 | -
Galactokinase | ATP + D-Galactose <-> ADP + Alpha-D-Galactose 1-phosphate + H+ | cytosol | 2.7.1.6 | WP_016175458.1 | -
3-hydroxyadipyl-CoA dehydrogenase (NAD+) | (3S)-3-Hydroxyadipyl-CoA + NAD+ <-> H+ + NADH + 3-Oxoadipyl-CoA | cytosol | 1.1.1.35 | - | -
Hydroxypyruvate reductase (NADH) | H+ + Hydroxypyruvate + NADH -> (R)-Glycerate + NAD+ | cytosol | 1.1.1.81 | WP_016174750.1 | -
Ketoinositol reductase | Myo-Inositol + NADP+ <-> H+ + NADPH + 2-Inosose | cytosol | - | WP_016175892.1 or WP_016175895.1 | -
B-galactosidase | H2O + Lactose -> D-Galactose + D-Glucose | periplasm | 3.2.1.23 | - | -
Lactaldehyde dehydrogenase | H2O + L-Lactaldehyde + NAD+ -> 2 H+ + L-Lactate + NADH | cytosol | 1.2.1.22 | WP_016175183.1 | -
Lacaldehyde reductase (S-propane-1,2-diol forming) | H+ + L-Lactaldehyde + NADH <-> (S)-Propane-1,2-diol + NAD+ | cytosol | 1.1.1.77 | WP_016175526.1 | -
Methylisocitrate lyase | Methylisocitrate <-> Pyruvate + Succinate | cytosol | 4.1.3.30 | - | -
Maltodextrin glucosidase (maltoheptaose) | H2O + Maltoheptaose -> D-Glucose + Maltohexaose | cytosol | 3.2.1.20 | WP_016173912.1 or WP_016175875.1 | -
Maltodextrin glucosidase (maltohexaose) | H2O + Maltohexaose -> D-Glucose + Maltopentaose | cytosol | 3.2.1.20 | WP_016173912.1 or WP_016175875.1 | -
Maltodextrin glucosidase (maltopentaose) | H2O + Maltopentaose -> D-Glucose + Maltotetraose | cytosol | 3.2.1.74 | WP_016173912.1 or WP_016175875.1 | -
Maltodextrin glucosidase (maltotetraose) | H2O + Maltotetraose -> D-Glucose + Maltotriose | cytosol | - | WP_016173912.1 or WP_016175871.1 or WP_016175875.1 | -
Maltodextrin glucosidase (maltotriose) | H2O + Maltotriose -> D-Glucose + Maltose | cytosol | 3.2.1.20 | WP_016173912.1 or WP_016175871.1 or WP_016175875.1 | -
Methylmalonyl-CoA mutase | Succinyl-CoA -> (R)-Methylmalonyl-CoA | cytosol | 5.4.99.2 | WP_016176190.1 | -
Methylmalonyl-CoA epimerase | (R)-Methylmalonyl-CoA <-> (S)-Methylmalonyl-CoA | cytosol | 5.1.99.1 | - | -
2-Oxobutanoate formate lyase | 2-Oxobutanoate + CoA -> Formate + Propanoyl-CoA | cytosol | 2.3.1.54 | WP_016174790.1 or (WP_016174790.1 and WP_016174791.1) | -
2-methylcitrate synthase | H2O + Oxaloacetate + Propanoyl-CoA -> 2-Methylcitrate + CoA + H+ | cytosol | 2.3.3.5 | WP_016176220.1 | -
Phosphate acetyltransferase | Phosphate + Propanoyl-CoA -> CoA + Propanoyl phosphate | cytosol | 2.3.1.8 | WP_016174458.1 | -
Propionate kinase | ADP + Propanoyl phosphate <-> ATP + Propionate (n-C3:0) | cytosol | 2.7.2.15 | WP_016175978.1 | -
Acetate-CoA ligase (ADP-forming) | ATP + CoA + Propionate (n-C3:0) -> ADP + Phosphate + Propanoyl-CoA | cytosol | 6.2.1.13 | - | -
Phenylacetate-CoA ligase | ATP + CoA + Phenylacetic acid -> AMP + Phenylacetyl-CoA + Diphosphate | cytosol | 6.2.1.30 | WP_016174329.1 | -
Phosphofructokinase | ATP + D-Tagatose 6-phosphate -> ADP + H+ + D-Tagatose 1,6-biphosphate | cytosol | 2.7.1.56 | WP_016175544.1 or WP_016175977.1 | -
Phosphoglycolate phosphatase | 2-Phosphoglycolate + H2O -> Glycolate + Phosphate | cytosol | 3.1.3.18 | WP_016174082.1 or WP_016175219.1 or WP_016175807.1 | -
Glycolate oxidase | Glycolate + Ubiquinone-8 -> Glyoxylate + Ubiquinol-8 | cytosol | - | - | -
Phosphomannomutase | D-Mannose 1-phosphate <-> D-Mannose 6-phosphate | cytosol | 5.4.2.8 | WP_016174640.1 | -
Mannose 6-phosphate phosphatase | H2O + D-Mannose 6-phosphate -> D-Mannose + Phosphate | cytosol | - | WP_016175816.1 or WP_016176103.1 | -
Hexokinase (D-mannose:ATP) | ATP + D-Mannose -> ADP + H+ + D-Mannose 6-phosphate | cytosol | 2.7.1.7 | - | -
Sucrose hydrolyzing enzyme | H2O + Sucrose -> D-Fructose + D-Glucose | cytosol | 3.2.1.48 | WP_016173912.1 or WP_016175901.1 or WP_016175944.1 | -
UDPglucose 4-epimerase | UDPglucose <-> UDPgalactose | cytosol | 5.1.3.2 | WP_016175457.1 | -
Uridine hydrolase | H2O + Uridine -> D-Ribose + Uracil | cytosol | 3.2.2.3 | WP_016174238.1 | -

Subsystem: Alternate Carbon Metabolism